# Nitrogen cycle - Commensalibacter melissae ESL0284
KEGG pathway comm01310
Organism: Commensalibacter melissae ESL0284 (Prokaryotes > Bacteria > Alphaproteobacteria > Commensalibacter)
Projected from a reference pathway through KEGG orthologs, so not all of it need apply to this organism.
Class: Pathway map

This map is essentially the same as map00910 Nitrogen metabolism, but an emphasis here is how chemical compounds are transformed as a biogeochemical cycle and how different microorganisms are involved in specific transformation processes represented by KEGG module M numbers. They include: nitrogen fixation of converting atmospheric nitrogen to ammonia by diazotrophs, such as Rhizobium and Klebsiella, nitrification or oxidation of ammonia to nitrite and nitrate by denitrifying bacteria, such as Nitrosospira, denitrification or reduction of nitrate ultimately to molecular nitrogen by denitrifying bacteria, such as Pseudomonas, dissimilatory nitrate reduction from nitrate to ammonia by many bacteria including Enterobacteria, and annamox or anaerobic ammonium oxidation for conversion of nitrite and ammonium ion directly to molecular nitrogen by certain Planctomycetota. In the nitrogen cycle, eukaryotes are involved only in the energy-consuming assimilatory nitrate reduction. More details of organism groups responsible for each transformation step can be viewed from Taxonomy mapping.

## Dissimilatory nitrate reduction, nitrate => ammonia (module M00530, partly present)
Step 1: Nitrate => Nitrite. Nitrite + Acceptor + H2O <=> Nitrate + Reduced acceptor (R00798, EC 1.7.99.-). Catalysed by nitrate reductase / nitrite oxidoreductase, alpha subunit: GN303_08475; nitrate reductase / nitrite oxidoreductase, beta subunit: narH (GN303_08470); nitrate reductase gamma subunit: narI (GN303_08460). Alternatively: Nitrate + Hydroquinone <=> Nitrite + Quinone + H2O (R09497, EC 1.7.5.1). Catalysed by nitrate reductase / nitrite oxidoreductase, alpha subunit: GN303_08475; nitrate reductase / nitrite oxidoreductase, beta subunit: narH; nitrate reductase gamma subunit: narI.
Step 2: Nitrite => Ammonia. Reaction R00787 or R05712. No gene is listed for this step.

## Further reactions
* Nitric oxide => Nitrous oxide. 2 Nitric oxide + 2 Ferrocytochrome c + 2 H+ <=> Nitrous oxide + 2 Ferricytochrome c + H2O (R00294, EC 1.7.2.5). Catalysed by nitric oxide reductase subunit B: GN303_01080.
